AGORA2 Escherichia coli KTE90: Nucleotide sugar metabolism
Organism: Escherichia coli KTE90
7 reactions and 19 genes.

- D-Glucose 1-phosphate + GTP + H+ -> GDP-glucose + Diphosphate in the cytosol. GTP:alpha-D-glucose-1-phosphate guanylyltransferase, encoded by WP_000011590.1 or WGU_RS17100.
- CDP-3,6-dideoxy-D-glucose <-> CDP-3,6-dideoxy-D-mannose in the cytosol. CDP-3,6-dideoxy-D-glucose 2-epimerase, encoded by WP_001682468.1 or WGU_RS02880.
- ADP + D-Glucose 1-phosphate + H+ <-> ADP alpha-D-glucoside(2-) + phosphate in the cytosol. ADP:glucose-1-phosphate adenylyltransferase, encoded by WP_001090361.1.
- dTTP + D-Glucose 1-phosphate + H+ -> dTDP-glucose(2-) + Diphosphate in the cytosol. Glucose-1-Phosphate Thymidylyltransferase (EC 2.7.7.24), encoded by WP_000044270.1 or WGU_RS02865 or WGU_RS0123290 or WGU_RS11445.
- dTDP-glucose(2-) -> dTDP-4-dehydro-6-deoxy-alpha-D-glucose(2-) + H2O in the cytosol. DTDPglucose 4, 6-Dehydratase (EC 4.2.1.46), encoded by WGU_RS11455 or WP_000699385.1 or WP_000049962.1 or WP_001226587.1 or WGU_RS02870 or WGU_RS11440.
- ADP + H+ + alpha-D-Ribose 5-phosphate <-> ADPribose + phosphate in the cytosol. ADP:D-ribose-5-phosphate adenylyltransferase, encoded by WGU_RS21255 or WP_000859525.1.
- ATP + alpha-D-Ribose 5-phosphate <-> ADP + H+ + D-Ribose 1,5-bisphosphate in the cytosol. ATP:D-ribose-5-phosphate 1-phosphotransferase, encoded by WGU_RS15490 or WP_000068079.1.